TCAcyclevariationIV in an organism or community that the file does not name
Subsystem of PlantCoreMetabolism v1.3.0 (Toepfer-Lab/Metabolic_Plasticity_C4), a genome-scale metabolic model of an organism or community that the file does not name. It holds 23 reactions.

- H2O + Fumarate <=> L-Malate in the cytoplasm. FUMHYDR-RXN:Fumarate hydratase (EC 4.2.1.2), no gene assigned.
- L-Malate + NAD <=> H+ + NADH + OXALACETIC_ACID in the cytoplasm. MALATE-DEH-RXN:Malate dehydrogenase (EC 1.1.1.37), no gene assigned.
- 2-KETOGLUTARATE + L-ASPARTATE <=> L-Glutamate + OXALACETIC_ACID in the cytoplasm. ASPAMINOTRANS-RXN:Aspartate aminotransferase (EC 2.6.1.1), no gene assigned.
- Citrate <=> H2O + CIS-ACONITATE in the cytoplasm. ACONITATEDEHYDR-RXN:Aconitate hydratase (EC 4.2.1.3), no gene assigned.
- CIS-ACONITATE + H2O <=> THREO-DS-ISO-CITRATE in the cytoplasm. ACONITATEHYDR-RXN:NIL (EC 4.2.1.3), no gene assigned.
- NADP + THREO-DS-ISO-CITRATE <=> 2-KETOGLUTARATE + CARBON-DIOXIDE + NADPH in the cytoplasm. ISOCITDEH-RXN:Isocitrate dehydrogenase (NADP+) (EC 1.1.1.42), no gene assigned.
- Pi + SUC-COA + ADP => CO-A + 0.1 H+ + Succinate + ATP in the mitochondrion. SUCCCOASYN-RXN:Succinate--CoA ligase (ADP-forming) (EC 6.2.1.5), no gene assigned.
- UBIQUINONE [mitochondrion innermembrane interacting with cristal space] + Succinate [mitochondrion] => Fumarate [mitochondrion] + UBIQUINOL [mitochondrion innermembrane interacting with cristal space]. SUCCINATE-DEHYDROGENASE-UBIQUINONE-RXN:Succinate dehydrogenase (ubiquinone) (EC 1.3.5.1), no gene assigned.
- Fumarate + H2O <=> L-Malate in the mitochondrion. FUMHYDR-RXN:Fumarate hydratase (EC 4.2.1.2), no gene assigned.
- L-Malate + NAD <=> OXALACETIC_ACID + H+ + NADH in the mitochondrion. MALATE-DEH-RXN:Malate dehydrogenase (EC 1.1.1.37), no gene assigned.
- L-ASPARTATE + 2-KETOGLUTARATE <=> L-Glutamate + OXALACETIC_ACID in the mitochondrion. ASPAMINOTRANS-RXN:Aspartate aminotransferase (EC 2.6.1.1), no gene assigned.
- H2O + OXALACETIC_ACID + ACETYL-COA => Citrate + CO-A + H+ in the mitochondrion. CITSYN-RXN:Citrate (si)-synthase (EC 2.3.3.1), no gene assigned.
- Citrate <=> H2O + CIS-ACONITATE in the mitochondrion. ACONITATEDEHYDR-RXN:Aconitate hydratase (EC 4.2.1.3), no gene assigned.
- H2O + CIS-ACONITATE <=> THREO-DS-ISO-CITRATE in the mitochondrion. ACONITATEHYDR-RXN:NIL (EC 4.2.1.3), no gene assigned.
- THREO-DS-ISO-CITRATE + NADP <=> NADPH + CARBON-DIOXIDE + 2-KETOGLUTARATE in the mitochondrion. ISOCITDEH-RXN:Isocitrate dehydrogenase (NADP+) (EC 1.1.1.42), no gene assigned.
- Succinate [mitochondrion] + UBIQUINONE [mitochondrion innermembrane interacting with inter membrane space] => Fumarate [mitochondrion] + UBIQUINOL [mitochondrion innermembrane interacting with inter membrane space]. SUCCINATE-DEHYDROGENASE-UBIQUINONE-RXN:Succinate dehydrogenase (ubiquinone) (EC 1.3.5.1), no gene assigned.
- THREO-DS-ISO-CITRATE + NADP <=> CARBON-DIOXIDE + 2-KETOGLUTARATE + NADPH in the peroxisome. ISOCITDEH-RXN:Isocitrate dehydrogenase (NADP+) (EC 1.1.1.42), no gene assigned.
- L-ASPARTATE + 2-KETOGLUTARATE <=> OXALACETIC_ACID + L-Glutamate in the peroxisome. ASPAMINOTRANS-RXN:Aspartate aminotransferase (EC 2.6.1.1), no gene assigned.
- L-Malate + NAD <=> H+ + NADH + OXALACETIC_ACID in the peroxisome. MALATE-DEH-RXN:Malate dehydrogenase (EC 1.1.1.37), no gene assigned.
- H2O + OXALACETIC_ACID + ACETYL-COA => Citrate + H+ + CO-A in the peroxisome. CITSYN-RXN:Citrate (si)-synthase (EC 2.3.3.1), no gene assigned.
- L-ASPARTATE + 2-KETOGLUTARATE <=> OXALACETIC_ACID + L-Glutamate in the plastid. ASPAMINOTRANS-RXN:Aspartate aminotransferase (EC 2.6.1.1), no gene assigned.
- L-Malate + NAD <=> H+ + NADH + OXALACETIC_ACID in the plastid. MALATE-DEH-RXN:Malate dehydrogenase (EC 1.1.1.37), no gene assigned.
- H2CO3 + 0.3 H+ + PHOSPHO-ENOL-PYRUVATE => OXALACETIC_ACID + Pi in the cytoplasm. PEPCARBOX-RXN:Phosphoenolpyruvate carboxylase (EC 4.1.1.31), no gene assigned.